matlab_r5 (LabFisUFV/lista-GEM): Selenocompound metabolism
Organism: an organism or community that the file does not name
10 reactions and 10 genes.
The model file names no subsystems; reactions are grouped by the subsystem or pathway that their identifiers have in BiGG, VMH, KEGG or MetaCyc, so a group may be only a fragment of its pathway.

1. methionyl-tRNA synthetase (r_0730), EC 6.1.1.10
   ATP + L-methionine + tRNA(Met) -> AMP + diphosphate + Met-tRNA(Met)  (mitochondrion)
   Genes: ODQ71220.1
   Note: Included by getModelFromHomology

2. sulfate adenylyltransferase (r_1025), EC 2.7.7.4
   ATP + H+ + sulphate -> 5'-adenylyl sulfate + diphosphate  (cytoplasm)
   Genes: ODQ75936.1 or ODQ75937.1
   Note: Included by getModelFromHomology

3. thioredoxin reductase (NADPH) (r_1038), EC 1.8.1.9
   H+ + NADPH + TRX1 disulphide -> NADP(+) + TRX1  (cytoplasm)
   Genes: ODQ76471.1
   Note: Included by getModelFromHomology

4. 5-methyltetrahydropteroyltriglutamate-homocysteine S-methyltransferase (r_0085), EC 2.1.1.14
   5-methyltetrahydropteroyltri-L-glutamic acid + L-homocysteine -> L-methionine + tetrahydropteroyltri-L-glutamic acid  (cytoplasm)
   Genes: ODQ72541.1
   Note: Included by getModelFromHomology

5. methionyl-tRNA synthetase (r_0729), EC 6.1.1.10
   ATP + L-methionine + tRNA(Met) -> AMP + diphosphate + Met-tRNA(Met)  (cytoplasm)
   Genes: ODQ70182.1
   Note: Included by getModelFromHomology

6. cystathionine b-lyase (r_0308), EC 4.4.1.8
   H2O + L-cystathionine -> ammonium + L-homocysteine + pyruvate  (cytoplasm)
   Genes: ODQ69215.1 or ODQ70612.1 or ODQ72613.1
   Note: Included by getModelFromHomology

7. methionine synthase (r_0727), EC 2.1.1.14
   5-methyltetrahydrofolate + L-homocysteine -> H+ + L-methionine + THF  (cytoplasm)
   Genes: ODQ72541.1
   Note: Included by getModelFromHomology

8. cystathionine g-lyase (r_0310), EC 4.4.1.1
   H2O + L-cystathionine -> 2-oxobutanoate + ammonium + L-cysteine  (cytoplasm)
   Genes: ODQ69215.1 or ODQ69215.1 or ODQ70612.1 or ODQ72613.1
   Note: Included by getModelFromHomology

9. cystathionine gamma-synthase (r_0311), EC 2.5.1.48
   L-cysteine + O-acetyl-L-homoserine -> acetate + H+ + L-cystathionine  (cytoplasm)
   Genes: ODQ73735.1
   Note: Included by getModelFromHomology

10. O-succinylhomoserine lyase (L-cysteine) (r_0815), EC 4.4.1.1
   L-cysteine + O-succinyl-L-homoserine <-> H+ + L-cystathionine + succinate  (cytoplasm)
   Genes: ODQ73735.1 or ODQ69215.1 or ODQ69215.1 or ODQ70612.1 or ODQ72613.1
   Note: Included by getModelFromHomology

Genes: ODQ72541.1, ODQ69215.1, ODQ70612.1, ODQ72613.1, ODQ73735.1, ODQ70182.1, ODQ71220.1, ODQ75936.1, ODQ75937.1, ODQ76471.1